Gut microbiome atlas model msp_0884: genome-scale metabolic model of Veillonella atypica (metagenomic species pangenome msp_0884)
An automatically built model of a metagenomic species pangenome from the Human Gut Microbiome Atlas. It has no gene rules.

The model has 1576 reactions, 1563 metabolites and 0 genes. Metabolites by compartment: cytosol 1427, boundary 135, extracellularC 1.
The model file names no subsystems; reactions are grouped by the subsystem or pathway that their identifiers have in BiGG, VMH, KEGG or MetaCyc, so a group may be only a fragment of its pathway.

Subsystems (reactions, genes):
- Reactions with no subsystem: 450, 0
- Transport: 146, 0
- Exchange and demand reactions: 125, 0
- Purine metabolism: 70, 0
- Pyrimidine metabolism: 51, 0
- Porphyrin and chlorophyll metabolism: 49, 0
- Cysteine and methionine metabolism: 34, 0
- Fatty acid biosynthesis: 34, 0
- Arginine and proline metabolism: 21, 0
- Phenylalanine, tyrosine and tryptophan biosynthesis: 19, 0
- Glycolysis / Gluconeogenesis: 17, 0
- Amino sugar and nucleotide sugar metabolism: 17, 0
- Nicotinate and nicotinamide metabolism: 17, 0
- Aminoacyl-tRNA biosynthesis: 17, 0
- Ubiquinone and other terpenoid-quinone biosynthesis: 16, 0
- One carbon pool by folate: 16, 0
- Terpenoid backbone biosynthesis: 16, 0
- Lipopolysaccharide biosynthesis: 16, 0
- Alanine, aspartate and glutamate metabolism: 15, 0
- Glycine, serine and threonine metabolism: 15, 0
- Lysine biosynthesis: 15, 0
- Folate biosynthesis: 14, 0
- Pentose phosphate pathway: 14, 0
- Glycerolipid metabolism: 13, 0
- Tyrosine metabolism: 12, 0
- Valine, leucine and isoleucine biosynthesis: 12, 0
- Pantothenate and CoA biosynthesis: 11, 0
- Pyruvate metabolism: 11, 0
- Riboflavin metabolism: 10, 0
- Thiamine metabolism: 10, 0
- Glycerophospholipid metabolism: 10, 0
- Histidine metabolism: 10, 0
- Drug metabolism - other enzymes: 10, 0
- Starch and sucrose metabolism: 9, 0
- Glyoxylate and dicarboxylate metabolism: 9, 0
- Phenylalanine metabolism: 8, 0
- Propanoate metabolism: 8, 0
- Valine, leucine and isoleucine degradation: 8, 0
- Butanoate metabolism: 8, 0
- Peptidoglycan biosynthesis: 8, 0
- Chloroalkane and chloroalkene degradation: 8, 0
- Nitrogen metabolism: 7, 0
- Tryptophan metabolism: 7, 0
- Glutathione metabolism: 6, 0
- Biotin metabolism: 6, 0
- Selenocompound metabolism: 6, 0
- Carbon fixation in photosynthetic organisms: 5, 0
- Methane metabolism: 5, 0
- Fatty Acid Degradation: 5, 0
- Pentose and glucuronate interconversions: 5, 0
- Galactose metabolism: 5, 0
- Sulfur metabolism: 5, 0
- Fructose and mannose metabolism: 5, 0
- Cyanoamino acid metabolism: 5, 0
- Vitamin B6 metabolism: 4, 0
- Streptomycin biosynthesis: 4, 0
- Citrate cycle (TCA cycle): 4, 0
- D-Alanine metabolism: 4, 0
- Lysine degradation: 4, 0
- beta-Alanine metabolism: 4, 0
- Primary bile acid biosynthesis: 4, 0
- Ascorbate and aldarate metabolism: 4, 0
- Chlorocyclohexane and chlorobenzene degradation: 4, 0
- Taurine and hypotaurine metabolism: 3, 0
- D-Glutamine and D-glutamate metabolism: 3, 0
- Benzoate degradation: 3, 0
- Aminobenzoate degradation: 3, 0
- D-Arginine and D-ornithine metabolism: 3, 0
- Styrene degradation: 3, 0
- Nitrotoluene degradation: 3, 0
- Carbon fixation pathways in prokaryotes: 2, 0
- Synthesis and degradation of ketone bodies: 2, 0
- Phosphonate and phosphinate metabolism: 2, 0
- Inositol phosphate metabolism: 2, 0
- Penicillin and cephalosporin biosynthesis: 2, 0
- Tropane, piperidine and pyridine alkaloid biosynthesis: 2, 0
- Ether lipid metabolism: 2, 0
- Steroid hormone biosynthesis: 2, 0
- Phenylpropanoid biosynthesis: 2, 0
- Butirosin and neomycin biosynthesis: 2, 0
- arsenate detoxification III (mycothiol): 2, 0
- Naphthalene degradation: 2, 0
- adenosylcobalamin biosynthesis II (aerobic): 2, 0
- tetrahydropteridine recycling: 2, 0
- Retinol metabolism: 2, 0
- (aminomethyl)phosphonate degradation: 1, 0
- pyruvate fermentation to acetate and lactate I: 1, 0
- superoxide radicals degradation: 1, 0
- superpathway of chorismate metabolism: 1, 0
- S-methyl-5-thio-alpha-D-ribose 1-phosphate degradation II: 1, 0
- guaiacol biosynthesis: 1, 0
- glycerol degradation V: 1, 0
- Fatty acid elongation: 1, 0
- Sphingolipid metabolism: 1, 0
- superpathway of (Kdo)2-lipid A biosynthesis: 1, 0
- succinoglycan biosynthesis: 1, 0
- sedoheptulose bisphosphate bypass: 1, 0
- L-lysine biosynthesis I: 1, 0
- phenylmercury acetate degradation: 1, 0
- methylglyoxal degradation VI: 1, 0
- L-cysteine degradation III: 1, 0
- superpathway of seleno-compound metabolism: 1, 0
- N-methyl-Δ1-pyrrolinium cation biosynthesis: 1, 0
- Ethylbenzene degradation: 1, 0
- poly(ribitol phosphate) wall teichoic acid biosynthesis I (B. subtilis): 1, 0
- Xylene degradation: 1, 0
- Limonene and pinene degradation: 1, 0
- Biosynthesis of ansamycins: 1, 0
- long-chain fatty acid activation: 1, 0
- N-Glycan biosynthesis: 1, 0
- Glycosphingolipid biosynthesis - ganglio series: 1, 0
- UREA CYCLE: 1, 0
- Biosynthesis of unsaturated fatty acids: 1, 0
- enterobacterial common antigen biosynthesis: 1, 0
- superpathway of cytosolic glycolysis (plants), pyruvate dehydrogenase and TCA cycle: 1, 0
- superpathway of fatty acid biosynthesis II (plant): 1, 0
- superpathway of branched chain amino acid biosynthesis: 1, 0
- superpathway of phospholipid biosynthesis I (bacteria): 1, 0
- Lipoic acid metabolism: 1, 0
- sulfide oxidation III (persulfide dioxygenase): 1, 0
- ketogluconate metabolism: 1, 0
- ATP biosynthesis: 1, 0
- L-leucine degradation I: 1, 0

Biomass reaction Biomass_Bacteria: 54.613 H2O + 59.98 ATP + 0.001787 NAD + 4.5e-05 NADH + 0.000335 NADPH + 0.000112 NADP + 0.000168 CoA + 0.01128 NH3 + 0.000223 FAD + 0.000223 Pyridoxal phosphate + 0.000223 S-Adenosyl-L-methionine + 0.000279 Acetyl-CoA + 0.2557 L-Glutamate + 0.000223 Heme + 0.003008 Mn2+ + 0.5953 Glycine + 0.003008 Zn2+ + 0.4991 L-Alanine + 0.2091 GTP + 0.3334 L-Lysine + 0.2342 L-Aspartate + 0.000223 GSH + 0.00376 Sulfate + 0.2874 L-Arginine + 0.1298 CTP + 0.2557 L-Glutamine + 0.2097 L-Serine + 0.000223 TPP + 0.003008 Cu2+ + 0.1493 L-Methionine + 0.1401 UTP + 0.004512 Ca2+ + 0.05523 L-Tryptophan + 0.18 L-Phenylalanine + 0.134 L-Tyrosine + 3.1e-05 Malonyl-CoA + 9.8e-05 Succinyl-CoA + 0.08899 L-Cysteine + 0.000223 Tetrahydrofolate + 0.004512 Cl- + 0.4378 L-Leucine + 0.02481 dATP + 0.03327 Putrescine + 0.0921 L-Histidine + 0.000223 5-10-Methylenetetrahydrofolate + 0.2148 L-Proline + 0.2342 L-Asparagine + 0.003008 Co2+ + 0.4119 L-Valine + 0.2465 L-Threonine + 0.000223 10-Formyltetrahydrofolate + 0.000223 Chorismate + 0.000223 Riboflavin + 0.02561 dGTP + 0.007519 Mg + 0.006744 Spermidine + 0.2823 L-Isoleucine + 0.000223 5-Methyltetrahydrofolate + 0.02561 dCTP + 0.02481 TTP + 0.000223 Siroheme + 5.5e-05 Bactoprenyl diphosphate + 0.006767 Fe2+ + 0.006767 fe3 + 0.001345 two linked disacharide tripeptide murein units (uncrosslinked, middle of chain) + 0.000605 two disacharide linked murein units, tripeptide crosslinked tetrapeptide (A2pm->D-ala) (middle of chain) + 0.005381 two linked disacharide tetrapeptide murein units (uncrosslinked, middle of chain) + 0.005448 two disacharide linked murein units, tetrapeptide corsslinked tetrapeptide (A2pm->D-ala) (middle of chain) + 0.000673 three disacharide linked murein units (tetrapeptide crosslinked tetrapeptide (A2pm->D-ala) & tetrapeptide corsslinked tetrapeptide (A2pm->D-ala)) (middle of chain) => 59.81 ADP + 58.8062 Phosphate + 0.7498 PPi + 59.81 H+ + Biomass